Reactions with no subsystem in Barnesiella intestinihominis (metagenomic species pangenome msp_0059) (part 3 of 3)
Subsystem of Gut microbiome atlas model msp_0059, a genome-scale metabolic model of Barnesiella intestinihominis (metagenomic species pangenome msp_0059). It holds 575 reactions.

371. murein D,D-carboxypeptidase (murein5p5p) (periplasm) (rxn08892), EC 3.4.16.4
   H2O + two linked disacharide pentapeptide murein units (uncrosslinked, middle of chain) <-> D-Alanine + two linked disacharide pentapeptide and tetrapeptide murein units (uncrosslinked, middle of chain)  (cytosol)

372. murein D,D-carboxypeptidase (murein5p4p) (periplasm) (rxn08893), EC 3.4.16.4
   H2O + two linked disacharide pentapeptide and tetrapeptide murein units (uncrosslinked, middle of chain) <-> D-Alanine + two linked disacharide tetrapeptide murein units (uncrosslinked, middle of chain)  (cytosol)

373. murein D,D-carboxypeptidase (murein5p3p) (periplasm) (rxn08894), EC 3.4.16.4
   H2O + two linked disacharide pentapeptide and tripeptide murein units (uncrosslinked, middle of chain) <-> D-Alanine + two linked disacharide tetrapeptide and tripeptide murein units (uncrosslinked, middle of chain)  (cytosol)

374. murein L,D-carboxypeptidase (murein4p4p) (periplasm) (rxn08927), EC 3.4.17.13
   H2O + two linked disacharide tetrapeptide murein units (uncrosslinked, middle of chain) <-> D-Alanine + two linked disacharide tetrapeptide and tripeptide murein units (uncrosslinked, middle of chain)  (cytosol)

375. murein L,D-carboxypeptidase (murein4p3p) (periplasm) (rxn08929), EC 3.4.17.13
   H2O + two linked disacharide tetrapeptide and tripeptide murein units (uncrosslinked, middle of chain) <-> D-Alanine + two linked disacharide tripeptide murein units (uncrosslinked, middle of chain)  (cytosol)

376. murein D,D-endopeptidase (murein5px4p) (periplasm) (rxn08897)
   H2O + two disacharide linked murein units, pentapeptide crosslinked tetrapeptide (A2pm->D-ala) (middle of chain) <-> two linked disacharide pentapeptide and tetrapeptide murein units (uncrosslinked, middle of chain)  (cytosol)

377. 5'-ribonucleotide phosphohydrolase (rxn05050), EC 3.1.3.5
   H2O + 5'-Ribonucleotide -> Phosphate + H+ + Ribonucleoside  (cytosol)

378. FACOAL140(ISO) (rxn05247), EC 6.2.1.3
   ATP + CoA + H+ + fa1 -> PPi + AMP + fa1coa  (cytosol)

379. FACOAL150(anteiso) (rxn05248), EC 6.2.1.3
   ATP + CoA + H+ + fa4 -> PPi + AMP + fa4coa  (cytosol)

380. FACOAL150(ISO) (rxn05249), EC 6.2.1.3
   ATP + CoA + H+ + fa3 -> PPi + AMP + fa3coa  (cytosol)

381. FACOAL160(ISO) (rxn05250), EC 6.2.1.3
   ATP + CoA + H+ + fa6 -> PPi + AMP + fa6coa  (cytosol)

382. FACOAL170(anteiso) (rxn05251), EC 6.2.1.3
   ATP + CoA + H+ + fa12 -> PPi + AMP + fa12coa  (cytosol)

383. FACOAL170(ISO) (rxn05252), EC 6.2.1.3
   ATP + CoA + H+ + fa11 -> PPi + AMP + fa11coa  (cytosol)

384. Chloride:hydrogen-peroxide oxidoreductase (rxn05762), EC 1.11.1.10
   H2O2 + 2 Cl- + 2 RH <-> 2 H2O + 2 RCl  (cytosol)

385. chloride:hydrogen-peroxide oxidoreductase (rxn13963), EC 1.11.1.10
   H2O2 + Cl- + RH <-> 2 H2O + RCl  (cytosol)

386. Aldehyde:NAD+ oxidoreductase (rxn05853), EC 1.2.1.3
   H2O + NAD + RCHO -> NADH + Carboxylic acid + 2 H+  (cytosol)

387. Acyl phosphate phosphohydrolase (rxn05854), EC 3.6.1.7
   H2O + Acyl phosphate -> Phosphate + Carboxylic acid + 2 H+  (cytosol)

388. 3-Acylpyruvate acylhydrolase (rxn05856), EC 3.7.1.5
   H2O + 3-Acylpyruvate -> Pyruvate + Carboxylic acid + H+  (cytosol)

389. Secondary_alcohol:NAD+ oxidoreductase (rxn05872), EC 1.1.1.1
   NADH + H+ + Ketone -> NAD + Secondary alcohol  (cytosol)

390. Orthophosphoric-monoester phosphohydrolase (alkaline optimum) (rxn05874), EC 3.1.3.1, 3.1.3.2
   H2O + Phosphate monoester -> Phosphate + Alcohol + H+  (cytosol)

391. Carboxylic-ester hydrolase (rxn05878), EC 3.1.1.1
   H2O + Carboxylic ester -> Carboxylic acid + Alcohol + H+  (cytosol)

392. Dethiobiotin:sulfur sulfurtransferase (rxn05927), EC 2.8.1.6
   2 S-Adenosyl-L-methionine + S + Dethiobiotin -> 2 L-Methionine + BIOT + 2 5'-Deoxyadenosine  (cytosol)

393. 2-Lysophosphatidylcholine acylhydrolase (rxn05962), EC 3.1.1.5
   2 H2O + Lecithin -> 2 Carboxylic acid + 2 H+ + Glycerophosphocholine  (cytosol)

394. Phosphatidylcholine 2-acylhydrolase (rxn05965), EC 3.1.1.4
   H2O + Lecithin -> Carboxylic acid + H+ + 2-Lysolecithin  (cytosol)

395. Phosphatidylcholine 1-acylhydrolase (rxn05966), EC 3.1.1.32
   H2O + Lecithin -> Carboxylic acid + H+ + 3-Lysolecithin  (cytosol)

396. 2-Acyl-sn-glycero-3-phosphocholine acylhydrolase (rxn01982), EC 3.1.1.5
   H2O + 3-Lysolecithin -> Carboxylic acid + H+ + Glycerophosphocholine  (cytosol)

397. (S)-2-Hydroxy-acid:oxygen 2-oxidoreductase (rxn05979), EC 1.1.3.15
   O2 + (S)-2-Hydroxyacid -> H2O2 + 2-Oxo acid  (cytosol)

398. rxn05778, EC 1.4.1.1, 1.4.1.2, 1.4.1.3, 1.4.1.4, 1.4.1.5, 1.4.1.7, 1.4.1.8, 1.4.1.9, 1.4.1.10, 1.4.1.12, 1.4.1.15, 1.4.1.19, 1.4.1.20
   NADH + NH3 + 2-Oxo acid -> H2O + NAD + alpha-Amino acid  (cytosol)

399. rxn05779, EC 1.4.1.1, 1.4.1.2, 1.4.1.3, 1.4.1.4, 1.4.1.5, 1.4.1.7, 1.4.1.8, 1.4.1.9, 1.4.1.10, 1.4.1.12, 1.4.1.15, 1.4.1.19, 1.4.1.20
   NADPH + NH3 + 2-Oxo acid -> H2O + NADP + alpha-Amino acid  (cytosol)

400. triacylglycerol acylhydrolase (rxn05990), EC 3.1.1.3, 3.1.1.34, 3.1.1.79
   H2O + Triglyceride -> Carboxylic acid + H+ + 1,2-Diacyl-sn-glycerol  (cytosol)

401. 1,2-Diacyl-sn-glycerol acylhydrolase (rxn06218), EC 3.1.1.3
   H2O + 1,2-Diacyl-sn-glycerol -> Carboxylic acid + H+ + 2-Glyceride  (cytosol)

402. 1-Phosphatidyl-D-myo-inositol inositolphosphohydrolase (rxn06368), EC 4.6.1.13
   1-Phosphatidyl-myo-inositol <-> D-myo-Inositol 1,2-cyclic phosphate + 1,2-Diacyl-sn-glycerol  (cytosol)

403. acyl-[acyl-carrier-protein]:NAD+ oxidoreductase (rxn05994), EC 1.3.1.9
   NADH + H+ + trans-2,3-Dehydroacyl-[acyl-carrier protein] -> NAD + Acyl-[acyl-carrier protein]  (cytosol)

404. Acyl-[acyl-carrier protein]:NADP+ oxidoreductase (A-specific) (rxn05995), EC 1.3.1.10, 1.3.1.39
   NADPH + H+ + trans-2,3-Dehydroacyl-[acyl-carrier protein] -> NADP + Acyl-[acyl-carrier protein]  (cytosol)

405. NADH:ubiquinone oxidoreductase (rxn06108), EC 1.6.5.3
   NADH + H+ + Q -> NAD + QH2  (cytosol)

406. 1-Haloalkane halidohydrolase (rxn06155), EC 3.8.1.5
   H2O + 1-Haloalkane <-> H+ + 1-Alcohol + Halide  (cytosol)

407. Protein-tyrosine-phosphate phosphohydrolase (rxn06182), EC 3.1.3.48
   H2O + Protein tyrosine phosphate -> Phosphate + H+ + Protein tyrosine  (cytosol)

408. UDP-N-acetyl-D-glucosamine:phosphatidylinositol (rxn06209), EC 2.4.1.198
   UDP-N-acetylglucosamine + 1-Phosphatidyl-myo-inositol <-> UDP + N-Acetyl-D-glucosaminylphosphatidylinositol  (cytosol)

409. rxn06285, EC 2.1.1.72
   S-Adenosyl-L-methionine + DNA adenine -> S-Adenosyl-homocysteine + H+ + DNA 6-methylaminopurine  (cytosol)

410. S-Adenosyl-L-methionine:DNA-cytosine N-methyltransferase (rxn06293), EC 2.1.1.113
   S-Adenosyl-L-methionine + DNA cytosine -> S-Adenosyl-homocysteine + H+ + DNA N4-methylcytosine  (cytosol)

411. tRNA-uridine uracilmutase (rxn06298), EC 5.4.99.12
   tRNA uridine -> tRNA pseudouridine  (cytosol)

412. Plasmenylcholine 2-acylhydrolase (rxn06312), EC 3.1.1.4
   H2O + Plasmenylcholine -> H+ + 1-Alkenylglycerophosphocholine + Alkanate  (cytosol)

413. 1-(1-Alkenyl)-sn-glycero-3-phosphocholine acylhydrolase (rxn03102), EC 3.1.1.5
   H2O + 1-Alkenylglycerophosphocholine -> H+ + Glycerophosphocholine + Alkenate  (cytosol)

414. alpha-L-fucoside fucohydrolase (rxn06328), EC 3.2.1.51
   H2O + alpha-L-Fucoside -> Alcohol + L-Fucose  (cytosol)

415. rxn06394, EC 3.2.1.18
   H2O + GM3 -> Neu5Ac + LacCer  (cytosol)

416. Hydrogen selenide:NADP+ oxidoreductase (rxn06418), EC 1.8.1.2
   3 NADP + 9 H+ + Selenite -> 3 H2O + 3 NADPH + Selenide  (cytosol)

417. Diphthine:ammonia ligase (ADP-forming) (rxn06425), EC 6.3.2.22
   ATP + NH3 + Diphthine -> ADP + Phosphate + H+ + Diphthamide  (cytosol)

418. tRNA-guanine:queuine tRNA-ribosyltransferase (rxn06485), EC 2.4.2.29
   Base Q + tRNA guanine -> H+ + Guanine + tRNA queuine  (cytosol)

419. Monoamide of a dicarboxylic acid amidohydrolase (rxn06489), EC 3.5.1.3
   H2O + Monoamide of a dicarboxylic acid -> NH3 + Dicarboxylate  (cytosol)

420. NADH:protein-disulfide oxidoreductase (rxn06525), EC 1.8.1.8
   NAD + Protein dithiol -> NADH + H+ + Protein disulfide  (cytosol)

421. NADPH:protein-disulfide oxidoreductase (rxn06526), EC 1.8.1.8
   NADP + Protein dithiol <-> NADPH + H+ + Protein disulfide  (cytosol)

422. UDPglucose:poly(glycerol-phosphate) alpha-D-glucosyltransferase (rxn06565), EC 2.4.1.52
   UDP-glucose + (Glycerophosphate)n <-> UDP + alpha-D-Glucosylpoly(glycerol phosphate)  (cytosol)

423. S-(2-Hydroxyacyl)glutathione hydrolase (rxn06584), EC 3.1.2.6
   H2O + S-(2-Hydroxyacyl)glutathione -> GSH + 2-Hydroxy carboxylate  (cytosol)

424. arsenate reductase (rxn08171), EC 1.20.4.1
   2 GSH + 2 H+ + Arsenate <-> H2O + Oxidized glutathione + Arsenite  (cytosol)

425. (5-Glutamyl)-peptide:amino-acid 5-glutamyltransferase (rxn06608), EC 2.3.2.2
   H+ + Amino acid + (5-L-Glutamyl)-peptide <-> Peptide + 5-L-Glutamyl amino acid  (cytosol)

426. (5-Glutamyl)-peptide:amino-acid 5-glutamyltransferase (rxn06817), EC 2.3.2.2
   H+ + Se-Methylselenocysteine + (5-L-Glutamyl)-peptide <-> 5-L-Glutamyl-Se-methylselenocysteine + Peptide  (cytosol)

427. Aminoacyl-tRNA aminoacylhydrolase (rxn06624), EC 3.1.1.29
   H2O + N-Substituted aminoacyl-tRNA -> H+ + tRNA + N-Substituted amino acid  (cytosol)

428. Digalactosyl-diacylglycerol galactohydrolase (rxn06701), EC 3.2.1.22
   H2O + DGDG -> Galactose + MGDG  (cytosol)

429. rxn06760, EC 3.2.1.18
   H2O + GD1a -> Neu5Ac + GM1  (cytosol)

430. D-Galactosyl-N-acetyl-D-galactosaminyl-(N-acetylneuraminyl)-D- (rxn06751), EC 3.2.1.23
   H2O + GM1 -> Galactose + GM2  (cytosol)

431. rxn06752, EC 3.2.1.18
   H2O + GM2 -> Neu5Ac + GA2  (cytosol)

432. Cyanoglycoside glucohydrolase (rxn06823), EC 3.2.1.21
   H2O + Cyanoglycoside -> D-Glucose + Cyanohydrin  (cytosol)

433. rxn06889, EC 1.1.1.1
   cis-3-Chloro-2-propene-1-ol -> 2 H+ + cis-3-Chloroallyl aldehyde  (cytosol)

434. rxn07056, EC 3.5.1.1, 3.5.1.2, 3.5.1.3, 3.5.1.4, 3.5.1.5, 3.5.1.6, 3.5.1.12, 3.5.1.19, 3.5.1.20, 3.5.1.29, 3.5.1.30, 3.5.1.35, 3.5.1.38, 3.5.1.42, 3.5.1.43, 3.5.1.44
   H2O + Amide -> NH3 + Carboxylic acid  (cytosol)

435. rxn07059, EC 3.5.3.5, 3.5.3.6, 3.5.3.9, 3.5.3.12, 3.5.3.13
   NH3 + Amide -> H2O + H+ + Amidines  (cytosol)

436. alpha-D-glucuronate:N-acetyl-beta-D-galactosaminyl-(1->4)-beta-D- (rxn07241), EC 2.4.1.226
   UDPglucuronate + N-Acetyl-beta-D-galactosaminyl-(1->4)-beta-D- glucuronosylproteoglycan <-> UDP + beta-D-Glucuronosyl-(1->3)-N-acetyl-beta-D-galactosaminyl-(1->4)- beta-D-glucuronosylproteoglycan  (cytosol)

437. NADH:quinone oxidoreductase (rxn07251), EC 1.6.5.2
   NADH + H+ + Chinone -> NAD + Quinol  (cytosol)

438. myo-inositol-hexakisphosphate 5-phosphohydrolase (rxn07414), EC 3.1.3.62, 3.1.3.72
   H2O + Phytate -> Phosphate + H+ + myo-Inositol 1,2,3,4,6-pentakisphosphate  (cytosol)

439. myo-inositol-hexakisphosphate 5-phosphohydrolase (rxn07415), EC 3.1.3.62
   H2O + Phytate -> Phosphate + H+ + myo-Inositol pentakisphosphate  (cytosol)

440. rxn07846, EC 4.6.1.-
   2 GTP <-> 2 PPi + cdiGMP  (cytosol)

441. 3-oxoacyl-[acyl-carrier-protein] reductase (n-C12:1) (rxn07987), EC 1.1.1.100
   NADPH + H+ + 3-oxo-cis-dodec-5-enoyl-[acyl-carrier protein] -> NADP + (R)-3-hydroxy-cis-dodec-5-enoyl-[acyl-carrier protein]  (cytosol)

442. 3-oxoacyl-[acyl-carrier-protein] reductase (n-C14:1) (rxn07989), EC 1.1.1.100
   NADPH + H+ + 3-oxo-cis-myristol-7-eoyl-[acyl-carrier protein] -> NADP + (R)-3-hydroxy-cis-myristol-7-eoyl-[acyl-carrier protein]  (cytosol)

443. 3-oxoacyl-[acyl-carrier-protein] reductase (n-C16:1) (rxn07991), EC 1.1.1.100
   NADPH + H+ + 3-oxo-cis-palm-9-eoyl-[acyl-carrier protein] -> NADP + (R)-3-hydroxy-cis-palm-9-eoyl-[acyl-carrier protein]  (cytosol)

444. 3-oxoacyl-[acyl-carrier-protein] reductase (n-C18:0) (rxn07992), EC 1.1.1.100
   NADPH + H+ + 3-Oxooctadecanoyl-[acyl-carrier protein] -> NADP + R-3-Hydroxyoctadecanoyl-acyl-carrierprotein-  (cytosol)

445. 3-oxoacyl-[acyl-carrier-protein] reductase (n-C18:1) (rxn07993), EC 1.1.1.100
   NADPH + H+ + 3-oxo-cis-vacc-11-enoyl-[acyl-carrier protein] -> NADP + (R)-3-hydroxy-cis-vacc-11-enoyl-[acyl-carrier protein]  (cytosol)

446. 3-oxoacyl-[acyl-carrier-protein] reductase (n-C4:0) (rxn07994), EC 1.1.1.100
   NADPH + H+ + Acetoacetyl-ACP -> NADP + (R)-3-Hydroxyacyl-[acyl-carrier protein]  (cytosol)

447. 4-amino-2-methyl-5-phosphomethylpyrimidine synthetase (rxn08131)
   H2O + NAD + AIR -> NADH + 2 Formate + 4 H+ + 4-Amino-5-phosphomethyl-2-methylpyrimidine  (cytosol)

448. Biotin synthase (rxn08180), EC 2.8.1.6
   S-Adenosyl-L-methionine + S + Dethiobiotin -> L-Methionine + H+ + BIOT + 5'-Deoxyadenosine  (cytosol)

449. diacylglycerol kinase (n-C12:0) (rxn08294), EC 2.7.1.107
   ATP + 1,2-Diacyl-sn-glycerol didodecanoyl -> ADP + 1,2-didodecanoyl-sn-glycerol 3-phosphate  (cytosol)

450. diacylglycerol kinase (n-C14:0) (rxn08295), EC 2.7.1.107
   ATP + 1,2-Diacyl-sn-glycerol ditetradecanoyl -> ADP + 1,2-ditetradecanoyl-sn-glycerol 3-phosphate  (cytosol)

451. diacylglycerol kinase (n-C14:1) (rxn08296), EC 2.7.1.107
   ATP + 1,2-Diacyl-sn-glycerol ditetradec-7-enoyl -> ADP + 1,2-ditetradec-7-enoyl-sn-glycerol 3-phosphate  (cytosol)

452. diacylglycerol kinase (n-C16:0) (rxn08297), EC 2.7.1.107
   ATP + 1,2-Diacyl-sn-glycerol dihexadecanoyl -> ADP + 1,2-dihexadecanoyl-sn-glycerol 3-phosphate  (cytosol)

453. diacylglycerol kinase (n-C16:1) (rxn08298), EC 2.7.1.107
   ATP + 1,2-Diacyl-sn-glycerol dihexadec-9-enoyl -> ADP + 1,2-dihexadec-9-enoyl-sn-glycerol 3-phosphate  (cytosol)

454. diacylglycerol kinase (n-C18:0) (rxn08299), EC 2.7.1.107
   ATP + 1,2-Diacyl-sn-glycerol dioctadecanoyl -> ADP + 1,2-dioctadecanoyl-sn-glycerol 3-phosphate  (cytosol)

455. diacylglycerol kinase (n-C18:1) (rxn08300), EC 2.7.1.107
   ATP + 1,2-Diacyl-sn-glycerol dioctadec-11-enoyl -> ADP + 1,2-dioctadec-11-enoyl-sn-glycerol 3-phosphate  (cytosol)

456. enoyl-[acyl-carrier-protein] reductase (NADH) (n-C12:1) (rxn08386), EC 1.3.1.9
   NADH + H+ + trans-3-cis-5-dodecenoyl-[acyl-carrier protein] -> NAD + cis-dodec-5-enoyl-[acyl-carrier protein]  (cytosol)

457. enoyl-[acyl-carrier-protein] reductase (NADPH) (n-C12:1) (rxn08387), EC 1.3.1.10
   NADPH + H+ + trans-3-cis-5-dodecenoyl-[acyl-carrier protein] -> NADP + cis-dodec-5-enoyl-[acyl-carrier protein]  (cytosol)

458. enoyl-[acyl-carrier-protein] reductase (NADH) (n-C14:1) (rxn08390), EC 1.3.1.9
   NADH + H+ + trans-3-cis-7-myristoleoyl-[acyl-carrier protein] -> NAD + Tetradecenoyl-ACP  (cytosol)

459. fatty-acyl-ACP hydrolase (rxn08435), EC 3.1.2.14
   H2O + Tetradecenoyl-ACP -> H+ + ACP + tetradecenoate  (cytosol)

460. enoyl-[acyl-carrier-protein] reductase (NADPH) (n-C14:1) (rxn08391), EC 1.3.1.10
   NADPH + H+ + trans-3-cis-7-myristoleoyl-[acyl-carrier protein] -> NADP + Tetradecenoyl-ACP  (cytosol)

461. enoyl-[acyl-carrier-protein] reductase (NADH) (n-C16:1) (rxn08394), EC 1.3.1.9
   NADH + H+ + trans-3-cis-9-palmitoleoyl-[acyl-carrier protein] -> NAD + Hexadecenoyl-ACP  (cytosol)

462. fatty-acyl-ACP hydrolase (rxn08437), EC 3.1.2.14
   H2O + Hexadecenoyl-ACP -> H+ + ACP + hexadecenoate  (cytosol)

463. enoyl-[acyl-carrier-protein] reductase (NADPH) (n-C16:1) (rxn08395), EC 1.3.1.10
   NADPH + H+ + trans-3-cis-9-palmitoleoyl-[acyl-carrier protein] -> NADP + Hexadecenoyl-ACP  (cytosol)

464. enoyl-[acyl-carrier-protein] reductase (NADH) (n-C18:0) (rxn08396), EC 1.3.1.9
   NADH + H+ + trans-octadec-2-enoyl-[acyl-carrier protein] -> NAD + Octadecanoyl-ACP  (cytosol)

465. enoyl-[acyl-carrier-protein] reductase (NADPH) (n-C18:0) (rxn08397), EC 1.3.1.10
   NADPH + H+ + trans-octadec-2-enoyl-[acyl-carrier protein] -> NADP + Octadecanoyl-ACP  (cytosol)

466. enoyl-[acyl-carrier-protein] reductase (NADH) (n-C18:1) (rxn08398), EC 1.3.1.9
   NADH + H+ + trans-3-cis-11-vacceoyl-[acyl-carrier protein] -> NAD + Octadecenoyl-ACP  (cytosol)

467. fatty-acyl-ACP hydrolase (rxn09455), EC 3.1.2.14
   H2O + Octadecenoyl-ACP -> H+ + ACP + octadecenoate  (cytosol)

468. enoyl-[acyl-carrier-protein] reductase (NADPH) (n-C18:1) (rxn08399), EC 1.3.1.10
   NADPH + H+ + trans-3-cis-11-vacceoyl-[acyl-carrier protein] -> NADP + Octadecenoyl-ACP  (cytosol)

469. fatty-acid-CoA ligase (decanoate transport via vectoral Co-A coupling) (rxn08448), EC 6.2.1.3
   ATP + CoA + H+ + Decanoate -> PPi + AMP + Decanoyl-CoA  (cytosol)

470. fatty-acid-CoA ligase (hexanoate transport via vectoral Co-A coupling) (rxn08456), EC 6.2.1.3
   ATP + CoA + H+ + Hexanoate -> PPi + AMP + Hexanoyl-CoA  (cytosol)

471. fatty-acid-CoA ligase (octanoate transport via vectoral Co-A coupling) (rxn08457), EC 6.2.1.3
   ATP + CoA + H+ + octanoate -> PPi + AMP + Octanoyl-CoA  (cytosol)

472. Glycerophosphodiester phosphodiesterase (Glycerophosphoserine) (rxn08668), EC 3.1.4.46
   H2O + Glycerophosphoserine -> L-Serine + Glycerol-3-phosphate  (cytosol)

473. Lysyl-tRNA synthetase (rxn08857), EC 6.1.1.6
   ATP + L-Lysine + H+ + tRNA(Lys) -> PPi + AMP + L-Lysine-tRNA (Lys)  (cytosol)

474. murein L,D-carboxypeptidase (murein5px4p) (periplasm) (rxn08926), EC 3.4.17.13
   H2O + two disacharide linked murein units, pentapeptide crosslinked tetrapeptide (A2pm->D-ala) (middle of chain) <-> Ala-Ala + two disacharide linked murein units, tripeptide crosslinked tetrapeptide (A2pm->D-ala) (middle of chain)  (cytosol)

475. murein L,D-carboxypeptidase (murein5p5p) (periplasm) (rxn08928), EC 3.4.17.13
   H2O + two linked disacharide pentapeptide murein units (uncrosslinked, middle of chain) <-> Ala-Ala + two linked disacharide pentapeptide and tripeptide murein units (uncrosslinked, middle of chain)  (cytosol)

476. murein L,D-carboxypeptidase (murein5px3p) (periplasm) (rxn08930), EC 3.4.17.13
   H2O + two disacharide linked murein units, pentapeptide corsslinked tripeptide (A2pm->A2pm) (middle of chain) <-> Ala-Ala + two disacharide linked murein units, tripeptide crosslinked tripeptide (A2pm->A2pm) (middle of chain)  (cytosol)

477. 5'-nucleotidase (dIMP) (rxn09010), EC 3.1.3.5
   H2O + dIMP -> Phosphate + H+ + Deoxyinosine  (cytosol)

478. Nucleoside triphosphate tripolyhydrolase (rxn09016), EC 3.1.5.1
   H2O + GTP -> H+ + Guanosine + Triphosphate  (cytosol)

479. phosphoadenylyl-sulfate reductase (glutaredoxin) (rxn09069), EC 1.8.4.8
   3-phosphoadenylylsulfate + glutaredoxin (reduced) -> Adenosine 3-5-bisphosphate + Sulfite + glutaredoxin (oxidized)  (cytosol)

480. Adenosine 3',5'-bisphosphate 3'(2')-phosphohydrolase (rxn00137), EC 3.1.3.7
   H2O + Adenosine 3-5-bisphosphate -> Phosphate + AMP + H+  (cytosol)

481. polyphosphate kinase (rxn09176), EC 2.7.4.1
   ATP + Phosphate + H+ <-> ADP + PPi  (cytosol)

482. UDP-N-acetyl-D-glucosamine pyrophosphohydrolase (periplasm) (rxn09341), EC 3.6.1.45
   H2O + UDP-N-acetylglucosamine -> UMP + N-Acetyl-D-glucosamine1-phosphate  (cytosol)

483. N-acetyl-D-glucosamine 1-phosphatase (periplasm) (rxn08038), EC 3.1.3.10
   H2O + N-Acetyl-D-glucosamine1-phosphate -> Phosphate + H+ + N-Acetyl-D-glucosamine  (cytosol)

484. UDPgalactose pyrophosphohydrolase (rxn09348), EC 3.6.1.45
   H2O + UDP-galactose -> UMP + D-Galactose 1-phosphate  (cytosol)

485. UDP-D-glucuronate pyrophosphohydrolase (periplasm) (rxn09355), EC 3.6.1.45
   H2O + UDPglucuronate -> UMP + D-Glucuronate 1-phosphate  (cytosol)

486. 1,4-alpha-glucan branching enzyme (rxn09399), EC 2.4.1.18
   Amylose <-> Glycogen  (cytosol)

487. cpd00155 phosphorylase (rxn05740), EC 2.4.1.1
   Phosphate + H+ + Glycogen <-> Glucose-1-phosphate + glycogen(n-1)  (cytosol)

488. glycogen phosphorylase (rxn10363), EC 2.4.1.1
   Phosphate + H+ + branching glycogen <-> Glucose-1-phosphate + glycogen(n-1)branch  (cytosol)

489. glycogen synthase (ADPGlc) (rxn08615), EC 2.4.1.21
   ADPglucose + glycogen(n-1) <-> ADP + Glycogen  (cytosol)

490. 1,4-alpha-glucan branching enzyme (glycogen -> bglycogen) (rxn08605), EC 2.4.1.18
   Glycogen <-> branching glycogen  (cytosol)

491. glycogen synthase (UDPGlc) (rxn09398), EC 2.4.1.11
   UDP-glucose + glycogen(n-1) <-> UDP + Glycogen  (cytosol)

492. glutamate-5-semialdehyde dehydrogenase (rxn09412), EC 1.2.1.41
   NADH + L-Glutamyl 5-phosphate <-> NAD + Phosphate + L-Glutamate5-semialdehyde  (cytosol)

493. fatty-acid--CoA ligase (n-C26:0), peroxisomal (rxn09445), EC 6.2.1.3
   ATP + CoA + H+ + hexacosanoate -> PPi + AMP + Hexacosanoyl-CoA  (cytosol)

494. fatty-acid--CoA ligase (n-C24:0), peroxisomal (rxn09446), EC 6.2.1.3
   ATP + CoA + H+ + tetracosanoate -> PPi + AMP + Lignoceroyl-CoA  (cytosol)

495. fatty-acyl-ACP hydrolase (rxn09454), EC 3.1.2.14
   H2O + Octadecynoyl-ACP -> H+ + ACP + octadecynoate  (cytosol)

496. fatty-acid--CoA ligase (octadecynoate) (rxn09447), EC 6.2.1.3
   ATP + CoA + H+ + octadecynoate -> PPi + AMP + Octadecynoyl-CoA  (cytosol)

497. NADH dehydrogenase, mitochondrial (rxn09523), EC 1.6.99.3
   NADH + H+ + Ubiquinone-6 -> NAD + Ubiquinol-6  (cytosol)

498. biotin synthase (rxn09531), EC 2.8.1.6
   S + Dethiobiotin -> 2 H+ + BIOT  (cytosol)

499. cytosine 5-methyltransferase (rxn09888), EC 2.1.1.37
   S-Adenosyl-L-methionine + Cytosine -> S-Adenosyl-homocysteine + H+ + 5-Methylcytosine  (cytosol)

500. dihydroxy-acid dehydratase (2,3-dihydroxy-3-methylpentanoate) (rxn09889), EC 4.2.1.9
   2,3-Dihydroxy-3-methylvalerate -> H2O + (R)-2-Oxo-3-methylpentanoate  (cytosol)

501. alpha-amylase (rxn09952), EC 3.2.1.1
   Starch <-> Dextrin  (cytosol)

502. alpha-N-arabinofuranosidase (rxn09988), EC 3.2.1.55
   2 H2O + Arabinan <-> 3 L-Arabinose  (cytosol)

503. xylan 1,4-beta-xylosidase (rxn09995), EC 3.2.1.37
   H2O + 1,4-beta-D-Xylan <-> Xylose  (cytosol)

504. fatty-acid--CoA ligase (Iso-C16:1) (rxn10019), EC 6.2.1.3
   ATP + CoA + Fatty acid (Iso-C16:1) -> PPi + AMP + Iso-C16:1 CoA  (cytosol)

505. fatty-acid--CoA ligase (anteiso-C17:1) (rxn10020), EC 6.2.1.3
   ATP + CoA + Fatty acid (Anteiso-C17:1) -> PPi + AMP + Anteiso-C17:1 CoA  (cytosol)

506. fatty-acid--CoA ligase (Iso-C17:1) (rxn10021), EC 6.2.1.3
   ATP + CoA + Fatty acid (Iso-C17:1) -> PPi + AMP + Iso-C17:1 CoA  (cytosol)

507. dCMP deaminase (CMP) (rxn10054), EC 3.5.4.12
   H2O + CMP + H+ -> NH3 + UMP  (cytosol)

508. NAD kinase (GTP) (rxn10056), EC 2.7.1.23
   NAD + GTP -> NADP + GDP  (cytosol)

509. NAD kinase (dGTP) (rxn10058), EC 2.7.1.23
   NAD + dGTP -> NADP + dGDP  (cytosol)

510. NAD kinase (dTTP) (rxn10060), EC 2.7.1.23
   NAD + TTP -> NADP + dTDP  (cytosol)

511. cob(I)alamin adenosyltransferase (rxn10091), EC 2.5.1.17
   H2O + ATP + Cbl <-> Phosphate + PPi + Calomide  (cytosol)

512. Phosphatidylglycerol phosphate phosphatase (Ecoli) (rxn10107), EC 3.1.3.27
   H2O + Phosphatidylglycerophosphate -> Phosphate + H+ + Phospatidylglycerol (Ecoli)  (cytosol)

513. CDP-glycerol:poly(glycerophosphate) glycerophosphotransferase (rxn10192), EC 2.7.8.12
   45 CDPglycerol + N-Acetyl-beta-D-mannosaminyl-1,4-N-acetyl-D- glucosaminyldiphosphoundecaprenol -> 45 CMP + Prenol-45n teichoic acid  (cytosol)

514. Poly(glycerol-phosphate) alpha-glucosyltransferase (rxn10193), EC 2.4.1.52
   45 UDP-glucose + Prenol-45n teichoic acid -> 45 UDP + Prenol-45n teichoic acid-glucose substituted  (cytosol)

515. isoheptadecanoyl-phosphatidylserine decarboxylase (rxn10232), EC 4.1.1.65
   CO2 + Diisoheptadecanoylphosphatidylethanolamine -> 2 H+ + Diisoheptadecanoylphosphatidylserine  (cytosol)

516. anteisoheptadecanoyl-phosphatidylserine decarboxylase (rxn10233), EC 4.1.1.65
   CO2 + Dianteisoheptadecanoylphosphatidylethanolamine -> 2 H+ + Dianteisoheptadecanoylphosphatidylserine  (cytosol)

517. isotetradecanoyl-phosphatidylserine decarboxylase (rxn10234), EC 4.1.1.65
   CO2 + Diisotetradecanoylphosphatidylethanolamine -> 2 H+ + Diisotetradecanoylphosphatidylserine  (cytosol)

518. isopentadecanoyl-phosphatidylserine decarboxylase (rxn10235), EC 4.1.1.65
   CO2 + Diisopentadecanoylphosphatidylethanolamine -> 2 H+ + Diisopentadecanoylphosphatidylserine  (cytosol)

519. anteisopentadecanoyl-phosphatidylserine decarboxylase (rxn10236), EC 4.1.1.65
   CO2 + Dianteisopentadecanoylphosphatidylethanolamine -> 2 H+ + Dianteisopentadecanoylphosphatidylserine  (cytosol)

520. isohexadecanoyl-phosphatidylserine decarboxylase (rxn10237), EC 4.1.1.65
   CO2 + Diisohexadecanoylphosphatidylethanolamine -> 2 H+ + Diisohexadecanoylphosphatidylserine  (cytosol)

521. isoheptadecanoyl-Diacylglycerol kinase (rxn10253), EC 2.7.1.107
   ATP + 1,2-Diisoheptadecanoyl-sn-glycerol -> ADP + 1,2-diisoheptadecanoyl-sn-glycerol 3-phosphate  (cytosol)

522. anteisoheptadecanoyl-Diacylglycerol kinase (rxn10254), EC 2.7.1.107
   ATP + 1,2-Dianteisoheptadecanoyl-sn-glycerol -> ADP + 1,2-dianteisoheptadecanoyl-sn-glycerol 3-phosphate  (cytosol)

523. isotetradecanoyl-Diacylglycerol kinase (rxn10255), EC 2.7.1.107
   ATP + 1,2-Diisotetradecanoyl-sn-glycerol -> ADP + 1,2-diisotetradecanoyl-sn-glycerol 3-phosphate  (cytosol)

524. isopentadecanoyl-Diacylglycerol kinase (rxn10256), EC 2.7.1.107
   ATP + 1,2-Diisopentadecanoyl-sn-glycerol -> ADP + 1,2-diisopentadecanoyl-sn-glycerol 3-phosphate  (cytosol)

525. anteisopentadecanoyl-Diacylglycerol kinase (rxn10257), EC 2.7.1.107
   ATP + 1,2-Dianteisopentadecanoyl-sn-glycerol -> ADP + 1,2-dianteisopentadecanoyl-sn-glycerol 3-phosphate  (cytosol)

526. isohexadecanoyl-Diacylglycerol kinase (rxn10258), EC 2.7.1.107
   ATP + 1,2-Diisohexadecanoyl-sn-glycerol -> ADP + 1,2-diisohexadecanoyl-sn-glycerol 3-phosphate  (cytosol)

527. palmitoyl-lipoteichoic acid synthesis (n=24), linked, unsubstituted (rxn10289), EC 2.7.8.12
   24 CDPglycerol + Diglucosyl-1,2 dipalmitoylglycerol -> 24 CMP + Palmitoyllipoteichoic acid (n=24), linked, unsubstituted  (cytosol)

528. palmitoyl-lipoteichoic acid synthesis (n=24), linked, glucose substituted (rxn10298), EC 2.4.1.52
   24 UDP-glucose + Palmitoyllipoteichoic acid (n=24), linked, unsubstituted -> 24 UDP + Palmitoyllipoteichoic acid (n=24), linked, glucose substituted  (cytosol)

529. myristoyl-lipoteichoic acid synthesis (n=24), linked, unsubstituted (rxn10290), EC 2.7.8.12
   24 CDPglycerol + Diglucosyl-1,2 dimyristoylglycerol -> 24 CMP + Myristoyllipoteichoic acid (n=24), linked, unsubstituted  (cytosol)

530. myristoyl-lipoteichoic acid synthesis (n=24), linked, glucose substituted (rxn10299), EC 2.4.1.52
   24 UDP-glucose + Myristoyllipoteichoic acid (n=24), linked, unsubstituted -> 24 UDP + Myristoyllipoteichoic acid (n=24), linked, glucose substituted  (cytosol)

531. stearoyl-lipoteichoic acid synthesis (n=24), linked, unsubstituted (rxn10291), EC 2.7.8.12
   24 CDPglycerol + Diglucosyl-1,2 distearoylglycerol -> 24 CMP + Stearoyllipoteichoic acid (n=24), linked, unsubstituted  (cytosol)

532. stearoyl-lipoteichoic acid synthesis (n=24), linked, glucose substituted (rxn10300), EC 2.4.1.52
   24 UDP-glucose + Stearoyllipoteichoic acid (n=24), linked, unsubstituted -> 24 UDP + Stearoyllipoteichoic acid (n=24), linked, glucose substituted  (cytosol)

533. isoheptadecanoyl-lipoteichoic acid synthesis (n=24), linked, unsubstituted (rxn10292), EC 2.7.8.12
   24 CDPglycerol + Diglucosyl-1,2 diisoheptadecanoylglycerol -> 24 CMP + Isoheptadecanoyllipoteichoic acid (n=24), linked, unsubstituted  (cytosol)

534. isoheptadecanoyl-lipoteichoic acid synthesis (n=24), linked, glucose substituted (rxn10301), EC 2.4.1.52
   24 UDP-glucose + Isoheptadecanoyllipoteichoic acid (n=24), linked, unsubstituted -> 24 UDP + Isoheptadecanoyllipoteichoic acid (n=24), linked, glucose substituted  (cytosol)

535. anteisoheptadecanoyl-lipoteichoic acid synthesis (n=24), linked, unsubstituted (rxn10293), EC 2.7.8.12
   24 CDPglycerol + Diglucosyl-1,2 dianteisoheptadecanoylglycerol -> 24 CMP + Anteisoheptadecanoyllipoteichoic acid (n=24), linked, unsubstituted  (cytosol)

536. anteisoheptadecanoyl-lipoteichoic acid synthesis (n=24), linked, glucose substituted (rxn10302), EC 2.4.1.52
   24 UDP-glucose + Anteisoheptadecanoyllipoteichoic acid (n=24), linked, unsubstituted -> 24 UDP + Anteisoheptadecanoyllipoteichoic acid (n=24), linked, glucose substituted  (cytosol)

537. isotetradecanoyl-lipoteichoic acid synthesis (n=24), linked, unsubstituted (rxn10294), EC 2.7.8.12
   24 CDPglycerol + Diglucosyl-1,2 diisotetradecanoylglycerol -> 24 CMP + Isotetradecanoyllipoteichoic acid (n=24), linked, unsubstituted  (cytosol)

538. isotetradecanoyl-lipoteichoic acid synthesis (n=24), linked, glucose substituted (rxn10303), EC 2.4.1.52
   24 UDP-glucose + Isotetradecanoyllipoteichoic acid (n=24), linked, unsubstituted -> 24 UDP + Isotetradecanoyllipoteichoic acid (n=24), linked, glucose substituted  (cytosol)

539. isopentadecanoyl-lipoteichoic acid synthesis (n=24), linked, unsubstituted (rxn10295), EC 2.7.8.12
   24 CDPglycerol + Diglucosyl-1,2 diisopentadecanoylglycerol -> 24 CMP + Isopentadecanoyllipoteichoic acid (n=24), linked, unsubstituted  (cytosol)

540. isopentadecanoyl-lipoteichoic acid synthesis (n=24), linked, glucose substituted (rxn10304), EC 2.4.1.52
   24 UDP-glucose + Isopentadecanoyllipoteichoic acid (n=24), linked, unsubstituted -> 24 UDP + Isopentadecanoyllipoteichoic acid (n=24), linked, glucose substituted  (cytosol)

541. anteisopentadecanoyl-lipoteichoic acid synthesis (n=24), linked, unsubstituted (rxn10296), EC 2.7.8.12
   24 CDPglycerol + Diglucosyl-1,2 dianteisopentadecanoylglycerol -> 24 CMP + Anteisopentadecanoyllipoteichoic acid (n=24), linked, unsubstituted  (cytosol)

542. anteisopentadecanoyl-lipoteichoic acid synthesis (n=24), linked, glucose substituted (rxn10305), EC 2.4.1.52
   24 UDP-glucose + Anteisopentadecanoyllipoteichoic acid (n=24), linked, unsubstituted -> 24 UDP + Anteisopentadecanoyllipoteichoic acid (n=24), linked, glucose substituted  (cytosol)

543. isohexadecanoyl-lipoteichoic acid synthesis (n=24), linked, unsubstituted (rxn10297), EC 2.7.8.12
   24 CDPglycerol + Diglucosyl-1,2 diisohexadecanoylglycerol -> 24 CMP + Isohexadecanoyllipoteichoic acid (n=24), linked, unsubstituted  (cytosol)

544. isohexadecanoyl-lipoteichoic acid synthesis (n=24), linked, glucose substituted (rxn10306), EC 2.4.1.52
   24 UDP-glucose + Isohexadecanoyllipoteichoic acid (n=24), linked, unsubstituted -> 24 UDP + Isohexadecanoyllipoteichoic acid (n=24), linked, glucose substituted  (cytosol)

545. fatty-acid--CoA ligase (Iso-C14:0) (rxn10404), EC 6.2.1.3
   ATP + CoA + H+ + fa1 -> PPi + AMP + Iso-C14:0 CoA  (cytosol)

546. fatty-acid--CoA ligase (anteiso-C15:0) (rxn10405), EC 6.2.1.3
   ATP + CoA + H+ + fa4 -> PPi + AMP + Anteiso-C15:0 CoA  (cytosol)

547. fatty-acid--CoA ligase (Iso-C15:0) (rxn10406), EC 6.2.1.3
   ATP + CoA + H+ + fa3 -> PPi + AMP + Iso-C15:0 CoA  (cytosol)

548. fatty-acid--CoA ligase (Iso-C16:0) (rxn10407), EC 6.2.1.3
   ATP + CoA + H+ + fa6 -> PPi + AMP + Iso-C16:0 CoA  (cytosol)

549. fatty-acid--CoA ligase (anteiso-C17:0) (rxn10408), EC 6.2.1.3
   ATP + CoA + H+ + fa12 -> PPi + AMP + Anteiso-C17:0 CoA  (cytosol)

550. fatty-acid--CoA ligase (Iso-C17:0) (rxn10409), EC 6.2.1.3
   ATP + CoA + H+ + fa11 -> PPi + AMP + Iso-C17:0 CoA  (cytosol)

551. Ferrochelatase (rxn10790)
   Protoporphyrin + Iron(II) mycobactin T <-> Heme + 2 H+ + mycobactin T  (cytosol)

552. ferrochelatase (rxn12218)
   Fe2+ + Protoporphyrin <-> Heme + 2 H+  (cytosol)

553. Mycobactin Fe transfer (rxn10798)
   Iron(II) mycobactin T <-> Fe2+ + mycobactin T  (cytosol)

554. S-Adenosyl-L-methionine:tRNA (guanine-N1-)-methyltransferase (rxn11548), EC 2.1.1.31
   S-Adenosyl-L-methionine + tRNA guanine -> S-Adenosyl-homocysteine + H+ + tRNA containing N1-methylguanine  (cytosol)

555. S-Adenosyl-L-methionine:tRNA (guanine-N7-)-methyltransferase (rxn11550), EC 2.1.1.33
   S-Adenosyl-L-methionine + tRNA guanine -> S-Adenosyl-homocysteine + tRNA containing N7-methylguanine  (cytosol)

556. S-Adenosyl-L-methionine:tRNA (guanosine-2'-O-)-methyltransferase (rxn11564), EC 2.1.1.34
   S-Adenosyl-L-methionine + tRNA guanine -> S-Adenosyl-homocysteine + H+ + tRNA containing 2'-O-methylguanosine  (cytosol)

557. rxn11599, EC 3.5.2.6
   H2O + Penicillin G -> H+ + Benzylpenicilloic acid  (cytosol)

558. 4-(phosphonooxy)threonine:NAD oxidoreductase (rxn11663), EC 1.1.1.262
   NAD + 4-(Phosphonooxy)-threonine <-> NADH + CO2 + 3-Amino-2-oxopropyl phosphate  (cytosol)

559. Plasmenylcholine 2-acylhydrolase (rxn11977), EC 3.1.1.4
   H2O + Plasmenylcholine -> Carboxylic acid + H+ + 1-Alkenylglycerophosphocholine  (cytosol)

560. adenine phosphoribosyltransferase (rxn12778), EC 2.4.2.7
   PPi + AICAR <-> PRPP + C04051  (cytosol)

561. 3-isopropylmalate dehydrogenase (rxn13022)
   NAD + 2-Isopropylmalate <-> NADH + CO2 + 4MOP  (cytosol)

562. 3-Hydroxybutyryl-CoA-hydratase (rxn13420)
   H2O + Crotonyl-CoA <-> 3-Hydroxybutyryl-CoA  (cytosol)

563. 3-Hydroxybutyryl-CoA-reductase (rxn13421)
   NAD + 3-Hydroxybutyryl-CoA <-> NADH + H+ + Acetoacetyl-CoA  (cytosol)

564. ferredoxin-NADP reductase (rxn13705), EC 1.18.1.2
   NADP + H+ + ferrodoxin (reduced form 4:2) <-> NADPH + ferrodoxin (oxidized form 4:2)  (cytosol)

565. NADH dehydrogenase (methylmenaquinone7 & no proton) (rxn13728), EC 1.6.99.3
   NADH + H+ + methylmenaquinone 7 -> NAD + methymenaquinol 7  (cytosol)

566. proline oxidase (rxn13741), EC 1.5.1.2
   L-Proline + Ubiquinone-8 -> H+ + 1-Pyrroline-5-carboxylate + Ubiquinol-8  (cytosol)

567. Spermidine dehydrogenase (rxn13906)
   4-Aminobutanal + 1,3-Propanediamine + FADH2 -> H2O + FAD + Spermidine  (cytosol)

568. Peptidoglycan subunit synthesis (rxn13936)
   2 Undecaprenyl-diphospho-N-acetylmuramoyl--N-acetylglucosamine-L-ala-D-glu-meso-2-6-diaminopimeloyl-D-ala-D-ala -> 2 H+ + 2 Bactoprenyl diphosphate + two linked disacharide pentapeptide murein units (uncrosslinked, middle of chain)  (cytosol)

569. ATP:N-acetyl-D-hexosamine 1-phosphotransferase (rxn14093), EC 2.7.1.162
   ATP + N-Acetyl-D-hexosamine <-> ADP + N-Acetyl-alpha-D-hexosamine 1-phosphate  (cytosol)

570. [enzyme]-S-sulfanylcysteine:tRNA-uridine sulfurtransferase(ATP-hydrolysing) (rxn14132), EC 2.8.1.4
   ATP + tRNA uridine + C15812 <-> PPi + AMP + C15811 + tRNA containing s2U  (cytosol)

571. GDP-mannose: D-fructose-6-phosphate 2-alpha-D-mannosyltransferase (rxn14357), EC 2.4.1.246
   GDP + Mannosylfructose 6-phosphate -> D-fructose-6-phosphate + GDP-mannose  (cytosol)

572. Dolichyl-phosphate-D-mannose:protein O-D-mannosyltransferase (rxn06575), EC 2.4.1.109
   Dolichyl phosphate + O-D-Mannosylprotein -> H+ + Protein + Dolichyl phosphate D-mannose  (cytosol)

573. Dolichyl-phosphate-D-mannose:protein O-D-mannosyltransferase (rxn11590), EC 2.4.1.109
   Protein serine + Dolichyl phosphate D-mannose <-> Dolichyl phosphate + O-D-Mannosylprotein  (cytosol)

574. indolepyruvate ferredoxin oxidoreductase (hydroxyphenylpyvurate) (rxn10563)
   CoA + p-hydroxyphenylpyruvate + 2 ferredoxin (oxidized) 2[4Fe-4S] <-> CO2 + H+ + 4-Hydroxyphenylacetyl-CoA + 2 ferredoxin (reduced) 2[4Fe-4S]  (cytosol)

575. Ech Hydrogenase (rxn13768)
   ferredoxin (reduced) 2[4Fe-4S] <-> ferredoxin (oxidized) 2[4Fe-4S]  (cytosol)